One subsystem of Model Exported from COBRA Toolbox (emilpaulitz/PCM), a genome-scale metabolic model of an organism or community that the file does not name: 6 reactions and 2 genes.

- Adenosine 5-triphosphate + Uridine diphosphate + 0.00284732 prot_G01474 -> Adenosine 5-diphosphate + Uridine triphosphate in the chloroplast. ATP:UDP phosphotransferase (EC 2.7.4.6), encoded by ATAre_1_5G61000. Rhea 25098, 25099; KEGG R00156; MetaNetX MNXR188501.
- Adenosine 5-diphosphate + Uridine diphosphate + 1.17539 prot_Q9LSA9 -> Adenosine 5-triphosphate + Uridine 5-phosphate in the chloroplast. ATP:UMP phosphotransferase (reversible) (EC 2.7.4.14, 2.7.4.22), encoded by At3g18680. Rhea 24400, 24401; KEGG R00158; MetaNetX MNXR188974.
- Adenosine 5-triphosphate + Uridine 5-phosphate + 1.17539 prot_Q9LSA9 -> Adenosine 5-diphosphate + Uridine diphosphate in the chloroplast. ATP:UMP phosphotransferase (EC 2.7.4.14, 2.7.4.22), encoded by At3g18680. Rhea 24400, 24401; KEGG R00158; MetaNetX MNXR188974.
- Adenosine 5-diphosphate + CDP + 0.448197 prot_standard -> Adenosine 5-triphosphate + Cytidine 5-monophosphate in the chloroplast. ATP:CMP phosphotransferase (reversible) (EC 2.7.4.14, 2.7.4.25), no gene assigned. Rhea 11600, 11601; KEGG R00512; MetaNetX MNXR190870. Imported from aragem model, gpr from Uniprot
- Adenosine 5-triphosphate + Cytidine 5-monophosphate + 0.448197 prot_standard -> Adenosine 5-diphosphate + CDP in the chloroplast. ATP:CMP phosphotransferase (EC 2.7.4.14, 2.7.4.25), no gene assigned. Rhea 11600, 11601; KEGG R00512; MetaNetX MNXR190870. Imported from aragem model, gpr from Uniprot
- Adenosine 5-triphosphate + CDP + 0.00284732 prot_G01474 -> Adenosine 5-diphosphate + Cytidine triphosphate in the chloroplast. ATP:CDP phosphotransferase (EC 2.7.4.6), encoded by ATAre_1_5G61000. Rhea 25237, 25238; KEGG R00570; MetaNetX MNXR188503.

Subsystem: MetaCyc:pyrimidine ribonucleotides interconversion